Terpenoid backbone biosynthesis in Thermobifida fusca (strain YX)
Subsystem of Path2Models BMID000000141167, a genome-scale metabolic model of Thermobifida fusca (strain YX). It holds 20 reactions and 25 genes.
The model assigns no subsystems; reactions are grouped by the KEGG pathway of their KEGG reaction, so a group may be only a fragment of its pathway. Arrows are two-way because the pipeline did not curate directions.

1. Acetyl-CoA:acetyl-CoA C-acetyltransferase (MNXR341_i), EC 2.3.1.16, 2.3.1.9
   CoA + acetoacetyl-CoA(4-) ⇌ 2 acetyl-CoA(4-)  (intracellular)
   Genes: TFU_RS01260 [Tfu_0253] or TFU_RS02175 [Tfu_0436] or TFU_RS07525 [Tfu_1520] or TFU_RS11895 [Tfu_2394]

2. 1-Deoxy-D-xylulose-5-phosphate pyruvate-lyase (carboxylating) (MNXR1819_i), EC 2.2.1.7
   H(+) + pyruvate + D-glyceraldehyde 3-phosphate ⇌ CO(2) + 1-deoxy-D-xylulose 5-phosphate(2-)  (intracellular)
   Genes: dxs [Tfu_1917] or MetaCyc_GI42_1921_MONOMER

3. 1-Deoxy-D-xylulose-5-phosphate isomeroreductase (MNXR1818_i), EC 1.1.1.267
   H(+) + NADPH + 1-deoxy-D-xylulose 5-phosphate(2-) ⇌ 2-C-methyl-D-erythritol 4-phosphate(2-) + NADP(+)  (intracellular)
   Genes: dxr [Tfu_0747] or MetaCyc_GI42_763_MONOMER

4. CTP: 2-C-Methyl-D-erythritol 4-phosphate cytidylyltransferase (MNXR3483_i), EC 2.7.7.60
   H(+) + diphosphate(3-) + 4-CDP-2-C-methyl-D-erythritol(2-) ⇌ H(+) + 2-C-methyl-D-erythritol 4-phosphate(2-) + CTP(3-)  (intracellular)
   Genes: MetaCyc_GI42_2568_MONOMER

5. dimethyallyl diphosphate:NADP+ oxidoreductase (MNXR57608_i), EC 1.17.1.2
   Dimethylallyl diphosphate + H2O + NADP(+) ⇌ H(+) + NADPH + 1-hydroxy-2-methyl-2-(E)-butenyl 4-diphosphate  (intracellular)
   Genes: TFU_RS02350 [Tfu_0471] or MetaCyc_GI42_482_MONOMER

6. (E)-4-hydroxy-3-methylbut-2-en-1-yl-diphosphate:oxidized ferredoxin oxidoreductase (hydrating) (MNXR57061_i), EC 1.17.7.1
   H(+) + 2-C-methyl-D-erythritol 2,4-cyclic diphosphate(2-) + 2 reduced ferredoxin ⇌ 2 oxidized ferredoxin + H2O + 1-hydroxy-2-methyl-2-(E)-butenyl 4-diphosphate  (intracellular)
   Genes: ispG [Tfu_0749] or MetaCyc_GI42_765_MONOMER

7. R08210 (MNXR55241_i), EC 1.17.1.2
   Dimethylallyl diphosphate + H2O + NAD(+) ⇌ H(+) + NADH(2-) + 1-hydroxy-2-methyl-2-(E)-butenyl 4-diphosphate  (intracellular)
   Genes: TFU_RS02350 [Tfu_0471]

8. isopentenyl-diphosphate:NAD(P)+ oxidoreductase (MNXR57060_i), EC 1.17.1.2
   H2O + NADP(+) + Isopentenyl diphosphate ⇌ H(+) + NADPH + 1-hydroxy-2-methyl-2-(E)-butenyl 4-diphosphate  (intracellular)
   Genes: TFU_RS02350 [Tfu_0471] or MetaCyc_GI42_482_MONOMER

9. isopentenyl-diphosphate:NAD+ oxidoreductase (MNXR55660_i), EC 1.17.1.2
   H2O + NAD(+) + Isopentenyl diphosphate ⇌ H(+) + NADH(2-) + 1-hydroxy-2-methyl-2-(E)-butenyl 4-diphosphate  (intracellular)
   Genes: TFU_RS02350 [Tfu_0471]

10. 2-trans,6-trans-farnesol:NADP+ 1-oxidoreductase (MNXR7098_i), EC 1.1.1.216
   H(+) + (2E,6E)-farnesal + NADPH ⇌ (2E,6E)-farnesol + NADP(+)  (intracellular)

11. geranylgeranyl reductase (MNXR56321_i), EC 1.3.1.83
   H(+) + Geranylgeranyl diphosphate + 3 NADPH ⇌ 3 NADP(+) + Phytyl diphosphate  (intracellular)
   Genes: MetaCyc_GI42_2732_MONOMER

12. ATP:4-(Cytidine 5'-diphospho)-2-C-methyl-D-erythritol 2-phosphotransferase (MNXR1102_i), EC 2.7.1.148
   H(+) + 4-CDP-2-C-methyl-D-erythritol 2-phosphate + ADP ⇌ 4-CDP-2-C-methyl-D-erythritol(2-) + ATP  (intracellular)
   Genes: TFU_RS02020 [Tfu_0407] or MetaCyc_GI42_416_MONOMER

13. 2-Phospho-4-(cytidine 5'-diphospho)-2-C-methyl-D-erythritol CMP-lyase (cyclizing) (MNXR3474_i), EC 4.6.1.12
   4-CDP-2-C-methyl-D-erythritol 2-phosphate ⇌ 2-C-methyl-D-erythritol 2,4-cyclic diphosphate(2-) + CMP  (intracellular)
   Genes: ispF [Tfu_2906] or MetaCyc_GI42_2948_MONOMER

14. Isopentenyl-diphosphate delta3-delta2-isomerase (MNXR55657_i), EC 5.3.3.2
   Dimethylallyl diphosphate ⇌ Isopentenyl diphosphate  (intracellular)

15. GPPSYN-RXN (MNXR55238_i), EC 2.5.1.1, 2.5.1.10, 2.5.1.29
   Dimethylallyl diphosphate + Isopentenyl diphosphate ⇌ Geranyl diphosphate + diphosphate(3-)  (intracellular)
   Genes: TFU_RS05250 [Tfu_1051]

16. Z-farnesyl diphosphate synthase (MNXR57259_i), EC 2.5.1.68
   3 H(+) + Geranyl diphosphate + Isopentenyl diphosphate ⇌ diphosphate(3-) + (2Z,6E)-Farnesyl diphosphate  (intracellular)
   Genes: TFU_RS02275 [Tfu_0456]

17. Geranyl-diphosphate:isopentenyl-diphosphate geranyltrans-transferase (MNXR55607_i), EC 2.5.1.1, 2.5.1.10, 2.5.1.29
   Geranyl diphosphate + Isopentenyl diphosphate ⇌ diphosphate(3-) + Farnesyl diphosphate  (intracellular)
   Genes: TFU_RS05250 [Tfu_1051]

18. (2E,6E)-farnesyl-diphosphate:isopentenyl-diphosphate cistransferase (adding 8 isopentenyl units) (MNXR55990_i), EC 2.5.1.31
   Farnesyl diphosphate + 8 Isopentenyl diphosphate ⇌ 8 diphosphate(3-) + Undecaprenyl diphosphate  (intracellular)
   Genes: TFU_RS04245 [Tfu_0853] or MetaCyc_GI42_467_MONOMER or MetaCyc_GI42_869_MONOMER

19. trans,trans-Farnesyl-diphosphate:isopentenyl-diphosphate farnesyltranstransferase (MNXR55435_i), EC 2.5.1.29
   Farnesyl diphosphate + Isopentenyl diphosphate ⇌ diphosphate(3-) + Geranylgeranyl diphosphate  (intracellular)
   Genes: TFU_RS05250 [Tfu_1051]

20. (2E,6E)-farnesyl-diphosphate:isopentenyl-diphosphate farnesyltranstransferase (adding 4 isopentenyl units) (MNXR57009_i), EC 2.5.1.30
   Farnesyl diphosphate + 4 Isopentenyl diphosphate ⇌ 4 diphosphate(3-) + all-trans-Heptaprenyl diphosphate  (intracellular)
   Genes: TFU_RS13355 [Tfu_2681] or MetaCyc_GI42_2717_MONOMER

Genes: TFU_RS01260, TFU_RS02175, TFU_RS07525, TFU_RS11895, dxs, MetaCyc_GI42_1921_MONOMER, dxr, MetaCyc_GI42_763_MONOMER, TFU_RS02020, MetaCyc_GI42_416_MONOMER, ispF, MetaCyc_GI42_2948_MONOMER, ispG, MetaCyc_GI42_765_MONOMER, TFU_RS02350, MetaCyc_GI42_482_MONOMER, TFU_RS05250, TFU_RS02275, TFU_RS04245, MetaCyc_GI42_467_MONOMER, MetaCyc_GI42_869_MONOMER, TFU_RS13355, MetaCyc_GI42_2717_MONOMER, MetaCyc_GI42_2568_MONOMER, MetaCyc_GI42_2732_MONOMER